Model Exported from COBRA Toolbox (hongzhonglu/yeast_GEM_multi_omics_analysis): Cysteine and methionine metabolism
Organism: Saccharomyces cerevisiae S288C
26 reactions and 28 genes.

1. 5'-methylthioadenosine phosphorylase
   5'-S-methyl-5'-thioadenosine + phosphate => adenine + S-methyl-5-thio-alpha-D-ribose 1-phosphate  (cytoplasm)
   Genes: MEU1 [YLR017W]

2. 5-methylthioribose-1-phosphate isomerase
   S-methyl-5-thio-alpha-D-ribose 1-phosphate <=> S-methyl-5-thio-D-ribulose 1-phosphate  (cytoplasm)
   Genes: MRI1 [YPR118W]

3. 5-methylthio-5-deoxy-D-ribulose 1-phosphate dehydratase
   S-methyl-5-thio-D-ribulose 1-phosphate => 5-(methylsulfanyl)-2,3-dioxopentyl phosphate + H2O  (cytoplasm)
   Genes: MDE1 [YJR024C]
   Note: MetaNetX ID curated (PR #220)

4. 2,3-diketo-5-methylthio-1-phosphopentane degradation reaction
   5-(methylsulfanyl)-2,3-dioxopentyl phosphate + 3 H2O => 4-methylthio-2-oxobutanoate + formate + 6 H+ + phosphate  (cytoplasm)
   Genes: UTR4 [YEL038W] and ADI1 [YMR009W]

5. 2-keto-4-methylthiobutyrate transamination
   4-methylthio-2-oxobutanoate + L-glutamate => 2-oxoglutarate + L-methionine  (cytoplasm)
   Genes: BAT1 [YHR208W] or BAT2 [YJR148W] or ARO8 [YGL202W] or ARO9 [YHR137W]

6. 2-aminobutanoate:2-oxoglutarate aminotransferase
   2-oxobutanoate + L-glutamate <=> 2-oxoglutarate + 2-aminobutanoate  (cytoplasm)
   Note: added after the Biolog update (PR #149); 2-aminobutanoate_N Source

7. methionine adenosyltransferase
   ATP + H2O + L-methionine => diphosphate + phosphate + S-adenosyl-L-methionine  (cytoplasm)
   Genes: SAM2 [YDR502C] or SAM1 [YLR180W]

8. diphthine synthase
   2-(3-amino-3-carboxypropyl)-L-histidine + S-adenosyl-L-methionine => 2-[3-carboxy-3-(methylammonio)propyl]-L-histidine + H+ + S-adenosyl-L-homocysteine  (cytoplasm)
   Genes: DPH5 [YLR172C]

9. adenosylhomocysteinase
   H2O + S-adenosyl-L-homocysteine => adenosine + L-homocysteine  (cytoplasm)
   Genes: SAH1 [YER043C]

10. 5-methyltetrahydropteroyltriglutamate-homocysteine S-methyltransferase
   5-methyltetrahydropteroyltri-L-glutamic acid + L-homocysteine => L-methionine + tetrahydropteroyltri-L-glutamic acid  (cytoplasm)
   Genes: MET6 [YER091C]

11. N-Acyl-Aliphatic-L-Amino Acid Amidohydrolase
   H2O + N(alpha)-acetyl-L-methionine <=> acetate + L-methionine  (cytoplasm)
   Note: added after the Biolog update (PR #149); N(alpha)-acetyl-L-methionine_S Source

12. homocysteine S-methyltransferase
   L-homocysteine + S-adenosyl-L-methionine => H+ + L-methionine + S-adenosyl-L-homocysteine  (cytoplasm)
   Genes: MHT1 [YLL062C] or SAM4 [YPL273W]

13. methionine synthase
   5-methyltetrahydrofolate + L-homocysteine => L-methionine + THF  (cytoplasm)
   Genes: MET6 [YER091C]
   Note: model.S(601,584) curated (PR #222)

14. O4-succinyl-L-homoserine:hydrogen sulfide S-(3-amino-3-carboxypropyl)transferase; O-succinyl-L-homoserine succinate-lyase (adding hydrogen sulfide)
   hydrogen sulfide + O-succinyl-L-homoserine <=> L-homocysteine + succinate  (cytoplasm)
   Genes: STR2 [YJR130C] or HSU1 [YLL058W] or YML082W

15. O-succinylhomoserine lyase (L-cysteine)
   L-cysteine + O-succinyl-L-homoserine <=> H+ + L-cystathionine + succinate  (cytoplasm)
   Genes: HSU1 [YLL058W] or YML082W or CYS3 [YAL012W]

16. cystathionine g-lyase
   H2O + L-cystathionine => 2-oxobutanoate + ammonium + L-cysteine  (cytoplasm)
   Genes: CYS3 [YAL012W]

17. Amino-Acid N-Acetyltransferase
   CoA + H+ + N-acetyl-L-cysteine <=> acetyl-CoA + L-cysteine  (cytoplasm)

18. homoserine O-trans-acetylase
   acetyl-CoA + L-homoserine => CoA + O-acetyl-L-homoserine  (cytoplasm)
   Genes: MET2 [YNL277W]

19. O-acetylhomoserine (thiol)-lyase
   hydrogen sulfide + O-acetyl-L-homoserine => acetate + L-homocysteine  (cytoplasm)
   Genes: MET17 [YLR303W]
   Note: model.S(601,655) curated (PR #222)

20. serine O-acetyltransferase
   acetyl-CoA + L-serine => CoA + O-acetyl-L-serine  (cytoplasm)
   Genes: ARD1 [YHR013C] and NAT1 [YDL040C] and NAT5 [YOR253W]

21. cysteine synthase
   hydrogen sulfide + O-acetyl-L-serine => acetate + L-cysteine  (cytoplasm)
   Genes: MET17 [YLR303W]
   Note: model.S(601,277) curated (PR #222)

22. O3-acetyl-L-serine:hydrogen-sulfide 2-amino-2-carboxyethyltransferase; O3-acetyl-L-serine acetate-lyase (adding hydrogen sulfide)
   O-acetyl-L-serine + hydrogen sulfide <=> acetate + L-cysteine  (cytoplasm)
   Genes: MCY1 [YGR012W]
   Note: added after new annotation (PR #142)

23. O-Succinyl-L-homoserine succinate-lyase (deaminating; 2-oxobutanoate-forming)
   H2O + O-succinyl-L-homoserine => 2-oxobutanoate + ammonium + H+ + succinate  (cytoplasm)
   Genes: HSU1 [YLL058W] or YML082W
   Note: added after new annotation (PR #142) | rxnDirection curated (PR #227)

24. Iron sulfur cluster assembly protein 2, mitochondrial (Iron sulfur cluster scaffold protein 2)
   S-sulfanyl-[L-cysteine desulfurase] + [disordered-form [Fe-S] cluster scaffold protein] => S-sulfanyl-[cysteine desulfurase]-[disordered-form scaffold protein] complex  (cytoplasm)
   Genes: ISU2 [YOR226C] or ISU1 [YPL135W]
   Note: added after new annotation (PR #142)

25. 3-Sulfino-L-alanine 4-carboxy-lyase
   H2O + 3-sulfino-L-alanine => H+ + L-alanine + sulphite  (cytoplasm)

26. L-cysteate bisulfite-lyase (deaminating)
   H2O + L-cysteate => ammonium + H+ + pyruvate + sulphite  (cytoplasm)